Path2Models BMID000000142421: Styrene degradation
Organism: Enterobacter aerogenes EA1509E
2 reactions and 3 genes.
The model assigns no subsystems; reactions are grouped by the KEGG pathway of their KEGG reaction, so a group may be only a fragment of its pathway. Arrows are two-way because the pipeline did not curate directions.

- H(+) + H2O + 2-phenylacetamide ⇌ H(+) + NH4(+) + phenylacetate in the intracellular. 2-phenylacetamide amidohydrolase (EC 3.5.1.4), encoded by ST548_p3533 or ST548_p5101 or ST548_p7817.
- H2O + acrylamide ⇌ acrylate + NH4(+) in the intracellular. R05551 (EC 3.5.1.4, 3.5.1.49), encoded by ST548_p3533 or ST548_p5101 or ST548_p7817.